One subsystem of blankName (saracardoso/Metabolic_Models), a genome-scale metabolic model of Homo sapiens: 455 reactions and 65 genes (part 3 of 3).

307. RE3120R, EC 1.2.1.48
   (5Z,8Z,11Z,14Z,17Z)-eicosapentaenoyl-CoA + H+ + malonyl-CoA → CO2 + CoA + 3-oxo-docosa-7,10,13,16,19-all-cis-pentaenoyl-CoA  (endoplasmic reticulum)
   Genes: ELOVL5 or ELOVL1 or ELOVL6 or ELOVL2
   Evidence: PMID 10970790

308. RE3121R, EC 6.2.1.24
   H+ + NADPH + 3-oxo-docosa-7,10,13,16,19-all-cis-pentaenoyl-CoA ⇌ NADP+ + 3(S)-hydroxy-docosa-7,10,13,16,19-all-cis-pentaenoyl-CoA  (endoplasmic reticulum)
   Genes: ELOVL1
   Evidence: PMID 10970790

309. RE3122R, EC 1.2.1.48
   3(S)-hydroxy-docosa-7,10,13,16,19-all-cis-pentaenoyl-CoA ⇌ H2O + 2-trans-7,10,13,16,19-all-cis-docosahexaenoyl-CoA  (endoplasmic reticulum)
   Genes: ELOVL1
   Evidence: PMID 10970790

310. RE3119R, EC 1.14.11.18
   H+ + NADPH + 2-trans-7,10,13,16,19-all-cis-docosahexaenoyl-CoA ⇌ (7Z,10Z,13Z,16Z,19Z)-docosapentaenoyl-CoA + NADP+  (endoplasmic reticulum)
   Genes: ELOVL1
   Evidence: PMID 10970790

311. RE3147C
   (4Z,7Z,10Z,13Z,16Z,19Z)-docosahexaenoyl-CoA + 3 H+ + NADPH ⇌ (7Z,10Z,13Z,16Z)-docosatetraenoyl-CoA + NADP+  (cytosol)
   Evidence: PMID 10970790

312. RE3148C
   (7Z,10Z,13Z,16Z)-docosatetraenoyl-CoA + malonyl-CoA → 3-oxo-tetracosa-9,12,15,18,21-all-cis-pentaenoyl-CoA + CO2 + CoA + H+  (cytosol)
   Genes: ELOVL5 or ELOVL4 or ELOVL6 or ELOVL2
   Evidence: PMID 10970790 Closed in the default model.

313. RE3147R
   (4Z,7Z,10Z,13Z,16Z,19Z)-docosahexaenoyl-CoA + 3 H+ + NADPH ⇌ (7Z,10Z,13Z,16Z)-docosatetraenoyl-CoA + NADP+  (endoplasmic reticulum)
   Genes: ELOVL1
   Evidence: PMID 10970790

314. RE3161R
   H+ + linoleoyl-CoA + malonyl-CoA → CO2 + CoA + 3-oxoeicosa-cis,cis-11,14-dienoyl-CoA  (endoplasmic reticulum)
   Genes: ELOVL5 or ELOVL1 or ELOVL6 or ELOVL2
   Evidence: PMID 10970790

315. RE3162R
   H+ + NADPH + 3-oxoeicosa-cis,cis-11,14-dienoyl-CoA ⇌ NADP+ + (3S)-hydroxy-eicosa-cis,cis-11,14-dienoyl-CoA  (endoplasmic reticulum)
   Genes: ELOVL1
   Evidence: PMID 10970790

316. RE3163R
   (3S)-hydroxy-eicosa-cis,cis-11,14-dienoyl-CoA ⇌ H2O + trans,cis,cis-2,11,14-eicosatrienoyl-CoA  (endoplasmic reticulum)
   Genes: ELOVL1
   Evidence: PMID 10970790

317. RE3164R
   H+ + NADPH + trans,cis,cis-2,11,14-eicosatrienoyl-CoA ⇌ (11Z,14Z)-eicosadienoyl-CoA + NADP+  (endoplasmic reticulum)
   Genes: ELOVL1
   Evidence: PMID 10970790

318. RE3165R
   dihomo-gamma-linolenoyl-CoA + H+ + malonyl-CoA → CO2 + CoA + 3-oxo-docosa-cis,cis,cis-10,13,16-trienoyl-CoA  (endoplasmic reticulum)
   Genes: ELOVL5 or ELOVL1 or ELOVL6 or ELOVL2
   Evidence: PMID 10970790

319. RE3166R, EC 6.2.1.3
   H+ + NADPH + 3-oxo-docosa-cis,cis,cis-10,13,16-trienoyl-CoA ⇌ NADP+ + 3(S)-hydroxy-10,13,16-all-cis-docosatrienoyl-CoA  (endoplasmic reticulum)
   Genes: ELOVL1
   Evidence: PMID 10970790

320. RE3167R, EC 1.3.1.70
   3(S)-hydroxy-10,13,16-all-cis-docosatrienoyl-CoA ⇌ H2O + trans,cis,cis,cis-2,10,13,16-docosatetraenoyl-CoA  (endoplasmic reticulum)
   Genes: ELOVL1
   Evidence: PMID 10970790

321. RE3168R, EC 2.3.1.16
   H+ + NADPH + trans,cis,cis,cis-2,10,13,16-docosatetraenoyl-CoA ⇌ 10,13,16-docosatrienoyl-CoA + NADP+  (endoplasmic reticulum)
   Genes: ELOVL1
   Evidence: PMID 10970790

322. Transport of 2-Methylcrotonoyl Coenzyme A into Cytosol
   tiglyl-CoA [mitochondria] ⇌ tiglyl-CoA [cytosol]
   Genes: DBI
   Evidence: PMID 20511713, 11859412, 16908521, 8001684

323. Transport of (R)-3-Hydroxybutanoyl Coenzyme A into Cytosol
   (R)-3-hydroxybutanoyl-CoA [mitochondria] ⇌ (R)-3-hydroxybutanoyl-CoA [cytosol]
   Genes: DBI
   Evidence: PMID 20511713, 11859412, 16908521, 8001684

324. Transport of Decenoyl Carnitine into Extra Cellular Space
   Decenoyl Carnitine [cytosol] → Decenoyl Carnitine [extracellular]
   Evidence: PMID 19720082 Closed in the default model.

325. Transport of Butyryl Carnitine into the Extra Cellular Space, EC 1.1.1.62
   O-butanoylcarnitine [cytosol] → O-butanoylcarnitine [extracellular]
   Evidence: PMID 19720082 Closed in the default model.

326. Transport of Octenoyl Carnitine into the Extra Cellular Space
   Octenoyl Carnitine [cytosol] → Octenoyl Carnitine [extracellular]
   Evidence: PMID 12828998 Closed in the default model.

327. Transport of Octanoyl Carnitine into the Extra Cellular Space
   L-octanoylcarnitine [cytosol] → L-octanoylcarnitine [extracellular]
   Evidence: PMID 19720082 Closed in the default model.

328. Transport of Decanoate (N-C10:0) into the E.R. by Diffusion
   decanoic acid [cytosol] ⇌ decanoic acid [endoplasmic reticulum]
   Evidence: PMID 20086080, 16829065, 19801636, 10446294

329. Fatty Acid Omega Oxidation (Mc10->W-Ohmc10), Endoplasmatic Reticulum
   H+ + NADPH + O2 + decanoic acid → H2O + NADP+ + W-Hydroxydecanoicacid  (endoplasmic reticulum)
   Genes: CYP4F2 and CYP4F3

330. Transport of W-Hydroxydecanoic Acid by Diffusion
   W-Hydroxydecanoicacid [endoplasmic reticulum] ⇌ W-Hydroxydecanoicacid [cytosol]
   Evidence: PMID 10331655, 11478366

331. Fatty Acid Omega Oxidation (W-Ohmc10->Dc10)
   H2O + 2 NAD+ + W-Hydroxydecanoicacid → 3 H+ + 2 NADH + Sebacicacid  (cytosol)
   Genes: ALDH3A2 and ADH5

332. Activation of Sebacic Acidd
   ATP + CoA + Sebacicacid → AMP + PPi + Sebacoyl Coenzyme A  (cytosol)
   Evidence: PMID 16103133 Closed in the default model.

333. Transport of Sebacic Acid into Cytosol (Diffusion)
   Sebacicacid [peroxisome] ⇌ Sebacicacid [cytosol]
   Evidence: PMID 20086080, 16829065, 19801636, 10446294

334. Transport of Dodecenoyl Carnitine into Extra Cellular Space
   Dodecenoyl Carnitine [cytosol] → Dodecenoyl Carnitine [extracellular]
   Evidence: PMID 20026021 Closed in the default model.

335. Transport of Decadienoyl Carnitine into the Extra Cellular Space
   Decadienoyl Carnitine [cytosol] → Decadienoyl Carnitine [extracellular]
   Evidence: PMID 21215187 Closed in the default model.

336. Absorption Or Uptake of 13-Docosenoic Acid into Cells
   ATP [cytosol] + cis-erucic acid [extracellular] + CoA [cytosol] → AMP [cytosol] + PPi [cytosol] + 13-Docosenoyl Coenzyme A [cytosol]
   Genes: SLC27A5 or SLC27A6 or SLC27A1 or SLC27A2 or SLC27A3 or SLC27A4
   Evidence: PMID 16868315, 17901542, 16357361, 17495600

337. Transport of Docosanoic Acid by Diffusion
   behenic acid [cytosol] ⇌ behenic acid [endoplasmic reticulum]
   Evidence: PMID 10331655, 11478365

338. Fatty Acid Omega Oxidation by Hydroxylases (C22->C22Dc), Endoplasmatic Reticulum
   behenic acid + 2 H+ + 3 NADPH + 3 O2 → 4 H2O + 3 NADP+ + Docosanedioicacid  (endoplasmic reticulum)
   Genes: CYP4F2 and CYP4F3
   Evidence: PMID 15716582, 19783438 Closed in the default model.

339. Transport of Docosanedioic Acid by Diffusion
   Docosanedioicacid [endoplasmic reticulum] → Docosanedioicacid [cytosol]
   Evidence: PMID 10331655, 11478366 Closed in the default model.

340. Excretion of Docosanedioic Acid
   Docosanedioicacid [cytosol] ⇌ Docosanedioicacid [extracellular]
   Evidence: PMID 15716582

341. Fatty Acid Omega Oxidation (C22->W-Ohc22), Endoplasmatic Reticulum
   behenic acid + NADPH + O2 → H2O + NADP+ + W-Hydroxydocosanoicacid  (endoplasmic reticulum)
   Genes: CYP4F2 and CYP4F3
   Evidence: PMID 15716582, 19783438

342. Transport of W-Hydroxydocosanoic Acid by Diffusion
   W-Hydroxydocosanoicacid [endoplasmic reticulum] ⇌ W-Hydroxydocosanoicacid [cytosol]
   Evidence: PMID 10331655, 11478366

343. Fatty Acid Omega Oxidation (W-Ohc22->C22Dc)
   H2O + 2 NAD+ + W-Hydroxydocosanoicacid → 2 H+ + 2 NADH + Docosanedioicacid  (cytosol)
   Genes: ALDH3A2 and ADH5
   Evidence: PMID 15716582

344. Fatty Acid Beta Oxidation (C10:1->C8:0), Peroxisomal
   (2E)-decenoyl-CoA + CoA + H2O + NAD+ → acetyl-CoA + H+ + NADH + octanoyl-CoA  (peroxisome)
   Genes: ACAA1 and EHHADH and HSD17B4
   Evidence: PMID 20558530

345. Fatty Acid Beta Xoidation (C12:1->C10), Peroxisomal
   (2E)-dodecenoyl-CoA + CoA + H2O + NAD+ → acetyl-CoA + decanoyl-CoA + H+ + NADH  (peroxisome)
   Genes: ACAA1 and EHHADH and HSD17B4
   Evidence: PMID 10709653, 11296696, 11330072, 16766224

346. Fatty Acid Alpha Oxidation (2-Hydroxyphytanoyl Coenzyme A) (NADP), Peroxisomal
   2-hydroxyphytanoyl-CoA + H2O + NADP+ → formyl-CoA + 2 H+ + NADPH + pristanic acid  (peroxisome)
   Genes: ALDH3A2 and HACL1
   Evidence: PMID 11356164, 8144536

347. Fatty Acid Alpha Oxidation (2-Hydroxyphytanoyl Coenzyme A) (NAD), Peroxisomal
   2-hydroxyphytanoyl-CoA + H2O + NAD+ → formyl-CoA + 2 H+ + NADH + pristanic acid  (peroxisome)
   Genes: ALDH3A2 and HACL1
   Evidence: PMID 11591435

348. Fatty Acid Omega Oxidation (C16->W-Ohc16), Endoplasmatic Reticulum
   H+ + NADPH + O2 + palmitate → H2O + NADP+ + 16-hydroxyhexadecanoic acid  (endoplasmic reticulum)
   Genes: CYP4F2 and CYP4F3
   Evidence: PMID 4703570, 9827430, 15060085 Closed in the default model.

349. Transport of W-Hydroxypalmitic Acid by Diffusion
   16-hydroxyhexadecanoic acid [endoplasmic reticulum] → 16-hydroxyhexadecanoic acid [cytosol]
   Evidence: PMID 10331655, 11478366 Closed in the default model.

350. Fatty Acid Omega Oxidation (W-Ohc16->C16Dc)
   16-hydroxyhexadecanoic acid + H2O + 2 NAD+ → 3 H+ + 2 NADH + Hexadecanediocacid  (cytosol)
   Genes: ALDH3A2 and ADH5
   Evidence: PMID 15060085, 4062873

351. Transport of Hexadecanedioc Acid by Diffusion
   Hexadecanediocacid [cytosol] ⇌ Hexadecanediocacid [endoplasmic reticulum]
   Evidence: PMID 10331655, 11478366

352. Fatty Acid Activation (C16Dc), Endoplasmatic Reticulum
   ATP + CoA + Hexadecanediocacid → AMP + PPi + Hexadecanedioyl Coenzyme A  (endoplasmic reticulum)
   Genes: ACSL5
   Evidence: PMID 15060085, 4062873

353. Transport of Hexadecanedioyl Coa
   Hexadecanedioyl Coenzyme A [endoplasmic reticulum] ⇌ Hexadecanedioyl Coenzyme A [cytosol]
   Genes: DBI
   Evidence: PMID 20511713, 11859412, 16908521, 8001684

354. Transport of Hexadecanedioyl Coa
   Hexadecanedioyl Coenzyme A [endoplasmic reticulum] → Hexadecanedioyl Coenzyme A [peroxisome]
   Genes: DBI
   Evidence: PMID 20511713, 11859412, 16908521, 8001684

355. Fatty Acid Beta Oxidation (C16Dc->C14Dc), Peroxisomal
   CoA + H2O + NAD+ + O2 + Hexadecanedioyl Coenzyme A → acetyl-CoA + H+ + H2O2 + NADH + Tetradecanedioyl Coenzyme A  (peroxisome)
   Genes: ACAA1 and EHHADH and HSD17B4 and ACOX1
   Evidence: PMID 15060085, 9827430

356. Fatty Acid Beta Oxidation (C14Dc->C12Dc), Peroxisomal
   CoA + H2O + NAD+ + O2 + Tetradecanedioyl Coenzyme A → acetyl-CoA + H+ + H2O2 + NADH + Dodecanedioyl Coenzyme A  (peroxisome)
   Genes: ACAA1 and EHHADH and HSD17B4 and ACOX1
   Evidence: PMID 15060085, 9827430, 12651823

357. Thioesterification of Dodecanedioyl Coenzyme A for Release into Cytosol
   H2O + Dodecanedioyl Coenzyme A → CoA + H+ + Dodecanedioic Acid  (peroxisome)
   Genes: ACOT8
   Evidence: PMID 15007068, 18538142, 16141203

358. Transport of Dodecanedioic Acid by Diffusion
   Dodecanedioic Acid [peroxisome] ⇌ Dodecanedioic Acid [cytosol]
   Evidence: PMID 20086080, 16829065, 19801636, 10446294

359. Activation of Dodecanedioic Acid
   ATP + CoA + Dodecanedioic Acid → AMP + PPi + Dodecanedioyl Coenzyme A  (cytosol)
   Evidence: PMID 16103133 Closed in the default model.

360. Fatty Acid Beta Oxidation (C12Dc->C10Dc), Peroxisomal
   CoA + H2O + NAD+ + O2 + Dodecanedioyl Coenzyme A → acetyl-CoA + H+ + H2O2 + NADH + Sebacoyl Coenzyme A  (peroxisome)
   Genes: ACAA1 and EHHADH and HSD17B4 and ACOX1
   Evidence: PMID 15060085, 9827430, 20543534

361. Fatty Acid Beta Oxidation (C10Dc->C8Dc)
   CoA + H2O + NAD+ + O2 + Sebacoyl Coenzyme A → acetyl-CoA + H+ + H2O2 + NADH + Suberyl Coenzyme A  (peroxisome)
   Genes: ACAA1 and EHHADH and HSD17B4 and ACOX1
   Evidence: PMID 15060085, 9827430

362. Fatty Acid Beta Oxidation (C8Dc->C6Dc), Peroxisomal
   CoA + H2O + NAD+ + O2 + Suberyl Coenzyme A → acetyl-CoA + H+ + H2O2 + NADH + Adipoyl Coenzyme A  (peroxisome)
   Genes: ACAA1 and EHHADH and HSD17B4 and ACOX1
   Evidence: PMID 15060085, 9827430

363. Production of Adipoyl Carnitine
   L-carnitine + Adipoyl Coenzyme A ⇌ CoA + Adipoyl Carnitine  (peroxisome)
   Genes: CROT
   Evidence: PMID 15060085, 18264800, 20560540

364. Thioesterification of Adipoyl Coenzyme A for Release into Cytosol
   H2O + Adipoyl Coenzyme A → CoA + H+ + Adipic Acid  (peroxisome)
   Genes: ACOT8
   Evidence: PMID 15007068, 18538142, 16141203

365. Transport into Cytosol (Diffusion)
   Adipic Acid [peroxisome] ⇌ Adipic Acid [cytosol]
   Evidence: PMID 20086080, 16829065, 19801636, 10446294

366. Activation of Adipic Acid for Formation of Adipoyl Carnitine
   ATP + CoA + Adipic Acid → AMP + PPi + Adipoyl Coenzyme A  (cytosol)
   Evidence: PMID 16103133 Closed in the default model.

367. Fatty Acid Beta Oxidation (C6Dc->C4Dc), Peroxisomal
   CoA + H2O + NAD+ + O2 + Adipoyl Coenzyme A → acetyl-CoA + H+ + H2O2 + NADH + succinyl-CoA  (peroxisome)
   Genes: ACAA1 and EHHADH and HSD17B4 and ACOX1
   Evidence: PMID 15060085, 9827430

368. Production of Succinyl Carnitine
   L-carnitine + succinyl-CoA ⇌ CoA + Succinyl Carnitine  (peroxisome)
   Genes: CROT
   Evidence: PMID 15060085, 18264800, 20560540

369. Thioesterification of Succinyl Coenzyme A for Release into Cytosol
   H2O + succinyl-CoA → CoA + H+ + succinate  (peroxisome)
   Genes: ACOT8 or ACOT4
   Evidence: PMID 15007068, 18538142, 16141203 Closed in the default model.

370. Formation of 3-Hydroxy-Adipoyl Coa, EC 1.3.3.6, 4.2.1.17
   H2O + O2 + Adipoyl Coenzyme A → H2O2 + 3-Hydroxy-Adipoyl Coenzyme A  (peroxisome)
   Genes: (EHHADH and ACOX1) or (ECH1 and ACOX1)
   Evidence: PMID 2739576

371. Formation of 3-Hydroxy-Adipate
   H2O + 3-Hydroxy-Adipoyl Coenzyme A → CoA + H+ + 3-Hydroxy-Adipate  (peroxisome)
   Evidence: PMID 2739576

372. Thioesterification of Suberyl Coenzyme A for Release into Cytosol
   H2O + Suberyl Coenzyme A → CoA + H+ + Suberic Acid  (peroxisome)
   Genes: ACOT8
   Evidence: PMID 15007068, 18538142, 16141203

373. Transport of Suberic Acid into Cytosol (Diffusion)
   Suberic Acid [peroxisome] ⇌ Suberic Acid [cytosol]
   Evidence: PMID 20086080, 16829065, 19801636, 10446294

374. Activation of Suberic Acid for Formation of Suberyl Carnitine
   ATP + CoA + Suberic Acid → AMP + PPi + Suberyl Coenzyme A  (cytosol)
   Evidence: PMID 16103133 Closed in the default model.

375. Production of Suberyl Carnitine
   L-carnitine + Suberyl Coenzyme A ⇌ CoA + Suberyl Carnitine  (peroxisome)
   Genes: CROT
   Evidence: PMID 15060085, 18264800, 20560540

376. Formation of 3-Hydoxy-Suberyl Coa, EC 1.3.3.6, 4.2.1.17
   H2O + O2 + Suberyl Coenzyme A → H2O2 + 3-Hydoxy-Suberyl Coenzyme A  (peroxisome)
   Genes: (EHHADH and ACOX1) or (ECH1 and ACOX1)

377. Formation of 3-Hydoxy-Suberic Acid
   H2O + 3-Hydoxy-Suberyl Coenzyme A → CoA + H+ + 3-Hydoxy-Suberic Acid  (peroxisome)

378. Production of Sebacoyl Carnitine
   L-carnitine + Sebacoyl Coenzyme A ⇌ CoA + Sebacoyl Carnitine  (peroxisome)
   Genes: CROT
   Evidence: PMID 15060085, 18264800, 20560540

379. Thioesterification of Sebacoylcoa for Release into Cytosol
   H2O + Sebacoyl Coenzyme A → CoA + H+ + Sebacicacid  (peroxisome)
   Genes: ACOT8
   Evidence: PMID 15007068, 18538142, 16141203

380. Formation of 3-Hydroxy-Sebacoyl Coa, EC 1.3.3.6, 4.2.1.17
   H2O + O2 + Sebacoyl Coenzyme A → H2O2 + 3-Hydroxy-Sebacoyl Coenzyme A  (peroxisome)
   Genes: (EHHADH and ACOX1) or (ECH1 and ACOX1)
   Evidence: PMID 8295400, 14708889, 1444166

381. Formation of 3-Hydroxy-Sebacic Acid
   H2O + 3-Hydroxy-Sebacoyl Coenzyme A → CoA + H+ + 3-Hydroxy-Sebacic Acid  (peroxisome)
   Evidence: PMID 8295400, 14708889, 1444166

382. Production of Dodecanedioyl Carnitine
   L-carnitine + Dodecanedioyl Coenzyme A ⇌ CoA + Dodecanedioyl Carnitine  (peroxisome)
   Genes: CROT
   Evidence: PMID 15060085, 18264800, 20560540

383. Fatty Acid Beta Oxidation (C17->C15), Mitochondrial
   CoA + FAD + H2O + heptadecanoyl-CoA + NAD+ → acetyl-CoA + FADH2 + H+ + NADH + pentadecanoyl-CoA  (mitochondria)
   Genes: ACADVL and HADHA and HADHB
   Evidence: PMID 18391478 Closed in the default model.

384. Beta Oxidation of Long Chain Fatty Acid (Odd Chain), EC 1.3.99.3
   6 CoA + 6 FAD + 6 H2O + 6 NAD+ + pentadecanoyl-CoA → 6 acetyl-CoA + 6 FADH2 + 6 H+ + 6 NADH + propanoyl-CoA  (mitochondria)
   Genes: ACADM or ACADS
   Evidence: PMID 2565344

385. Fatty Acid Beta Oxidation (C15->C13), Mitochondrial
   CoA + FAD + H2O + NAD+ + pentadecanoyl-CoA → acetyl-CoA + FADH2 + H+ + NADH + Tridecanoyl Coenzyme A  (mitochondria)
   Genes: ACADVL and HADHA and HADHB
   Evidence: PMID 18391478

386. Fatty Acid Beta Oxidation (C13->C11), Mitochondrial
   CoA + FAD + H2O + NAD+ + Tridecanoyl Coenzyme A → acetyl-CoA + FADH2 + H+ + NADH + Undecanoyl Coenzyme A  (mitochondria)
   Genes: ACADVL and HADHA and HADHB
   Evidence: PMID 18391478

387. Fatty Acid Beta Oxidation (C11->C9), Mitochondrial
   CoA + FAD + H2O + NAD+ + Undecanoyl Coenzyme A → acetyl-CoA + FADH2 + H+ + NADH + Nonanoyl Coenzyme A  (mitochondria)
   Genes: ACADM and ECHS1 and HADH and ACAA2
   Evidence: PMID 18391478

388. Fatty Acid Beta Oxidation (C9->C7), Mitochondrial
   CoA + FAD + H2O + NAD+ + Nonanoyl Coenzyme A → acetyl-CoA + FADH2 + H+ + NADH + Heptanoyl Coenzyme A  (mitochondria)
   Genes: ACADM and ECHS1 and HADH and ACAA2
   Evidence: PMID 18391478

389. Fatty Acid Beta Oxidation (C7->C5), Mitochondrial
   CoA + FAD + H2O + NAD+ + Heptanoyl Coenzyme A → acetyl-CoA + FADH2 + H+ + NADH + Pentanoyl Coenzyme A  (mitochondria)
   Genes: ACADM and ECHS1 and HADH and ACAA2
   Evidence: PMID 18391478

390. Fatty Acid Beta Oxidation (C5->C3), Mitochondrial
   CoA + FAD + H2O + NAD+ + Pentanoyl Coenzyme A → acetyl-CoA + FADH2 + H+ + NADH + propanoyl-CoA  (mitochondria)
   Genes: ACADS and ECHS1 and HADH and ACAA2
   Evidence: PMID 10200137

391. Fatty Acid Beta Oxidation (C18:2->C16:2), Mitochondrial
   CoA + FAD + H2O + linoleoyl-CoA + NAD+ → acetyl-CoA + FADH2 + H+ + NADH + 7,10-Hexadecadienoyl Coenzyme A  (mitochondria)
   Genes: ACADVL and HADHA and HADHB Closed in the default model.

392. Fatty Acid Beta Oxidation (C16:2->C14:2), Mitochondrial
   CoA + FAD + H2O + NAD+ + 7,10-Hexadecadienoyl Coenzyme A → acetyl-CoA + FADH2 + H+ + NADH + 5,8-Tetradecadienoyl Coenzyme A  (mitochondria)
   Genes: ACADVL and HADHA and HADHB
   Evidence: PMID 20195903, 20490924, 17143551 Closed in the default model.

393. Fatty Acid Beta Oxidation (C18:2->C18:2Oh), Mitochondrial
   FAD + H2O + linoleoyl-CoA → FADH2 + 3-Hydroxyoctadecadienoyl Coenzyme A  (mitochondria)
   Genes: ACADVL and HADHA
   Evidence: PMID 9510849

394. Transport of 3-Hydroxyoctadecadienoyl Coenzyme A from Mitochondria into Cytosol
   3-Hydroxyoctadecadienoyl Coenzyme A [mitochondria] ⇌ 3-Hydroxyoctadecadienoyl Coenzyme A [cytosol]
   Genes: DBI
   Evidence: PMID 20511713, 11859412, 16908521, 8001684

395. Fatty Acid Beta Oxidation (C22:5->C22:6), Mitochondrial
   (4Z,7Z,10Z,13Z,16Z)-docosapentaenoyl-CoA + FAD → FADH2 + 2,4,7,10,13,16-Docosahexenoyl Coenzyme A  (mitochondria)
   Genes: ACADVL
   Evidence: PMID 17374501

396. Fatty Acid Beta Oxidation (C22:6->C22:5), Mitochondrial
   H+ + NADPH + 2,4,7,10,13,16-Docosahexenoyl Coenzyme A → NADP+ + 3,7,10,13,16-Docosapentenoyl Coenzyme A  (mitochondria)
   Genes: DECR1
   Evidence: PMID 7818482

397. Isomerization (C22:5), Mitochondrial
   3,7,10,13,16-Docosapentenoyl Coenzyme A → 2,7,10,13,16-Docosapentenoyl Coenzyme A  (mitochondria)
   Genes: ECI1
   Evidence: PMID 15351645

398. Fatty Acid Beta Oxidation (C22:5->C20:4), Mitochondrial
   CoA + H2O + NAD+ + 2,7,10,13,16-Docosapentenoyl Coenzyme A → acetyl-CoA + H+ + NADH + 5,8,11,14-Eicosatetraenoyl Coenzyme A  (mitochondria)
   Genes: HADHA and HADHB
   Evidence: PMID 20195903, 20490924, 17143551

399. Fatty Acid Beta Oxidation (C20:4->C18:4), Mitochondrial
   CoA + FAD + H2O + NAD+ + 5,8,11,14-Eicosatetraenoyl Coenzyme A → acetyl-CoA + FADH2 + H+ + NADH + 3,6,9,12-Octadecatetraenoyl Coenzyme A  (mitochondria)
   Genes: ACADVL and HADHA and HADHB
   Evidence: PMID 20195903, 20490924, 17143551

400. Isomerization of (C18:4), Mitochondrial
   3,6,9,12-Octadecatetraenoyl Coenzyme A → 2,6,9,12-Octadecatetraenoyl Coenzyme A  (mitochondria)
   Genes: ECI1
   Evidence: PMID 15351645

401. Fatty Acid Beta Oxidation (C18:4->C16:3), Mitochondrial
   CoA + H2O + NAD+ + 2,6,9,12-Octadecatetraenoyl Coenzyme A → acetyl-CoA + H+ + NADH + 4,7,10-Hexadecatrienoyl Coenzyme A  (mitochondria)
   Genes: HADHA and HADHB
   Evidence: PMID 20195903, 20490924, 17143551

402. Fatty Acid Beta Oxidation (C22:6->C22:7), Mitochondrial
   (4Z,7Z,10Z,13Z,16Z,19Z)-docosahexaenoyl-CoA + FAD → FADH2 + 2,4,7,10,13,16,19-Docosaheptenoyl Coenzyme A  (mitochondria)
   Genes: ACADVL
   Evidence: PMID 17374501

403. Fatty Acid Beta Oxidation (C22:7->C22:6), Mitochondrial
   H+ + NADPH + 2,4,7,10,13,16,19-Docosaheptenoyl Coenzyme A → NADP+ + 3,7,10,13,16,19-Docosahexenoyl Coenzyme A  (mitochondria)
   Genes: DECR1
   Evidence: PMID 7818482

404. Isomerization (C22:6), Mitochondrial
   3,7,10,13,16,19-Docosahexenoyl Coenzyme A → 2,7,10,13,16,19-Docosahexenoyl Coenzyme A  (mitochondria)
   Genes: ECI1
   Evidence: PMID 15351645

405. Fatty Acid Beta Oxidation (C22:6->C20:5), Mitochondrial
   CoA + H2O + NAD+ + 2,7,10,13,16,19-Docosahexenoyl Coenzyme A → acetyl-CoA + H+ + NADH + 5,8,11,14,17-Eicosapentenoyl Coenzyme A  (mitochondria)
   Genes: ACADVL and HADHA and HADHB
   Evidence: PMID 20195903, 20490924, 17143551

406. Fatty Acid Beta Oxidation (C20:5->C18:5), Mitochondrial
   CoA + FAD + H2O + NAD+ + 5,8,11,14,17-Eicosapentenoyl Coenzyme A → acetyl-CoA + FADH2 + H+ + NADH + 3,6,9,12,15-Octadecapentenoyl Coenzyme A  (mitochondria)
   Genes: ACADVL and HADHA and HADHB
   Evidence: PMID 20195903, 20490924, 17143551

407. Isomerization (C18:5), Mitochondrial
   3,6,9,12,15-Octadecapentenoyl Coenzyme A → 2,6,9,12,15-Octadecapentenoyl Coenzyme A  (mitochondria)
   Genes: ECI1
   Evidence: PMID 15351645

408. Fatty Acid Beta Oxidation (C18:5->C16:4), Mitochondrial
   CoA + H2O + NAD+ + 2,6,9,12,15-Octadecapentenoyl Coenzyme A → acetyl-CoA + H+ + NADH + 4,7,10,13-Hexadecatetraenoyl Coenzyme A  (mitochondria)
   Genes: ACADVL and HADHA and HADHB
   Evidence: PMID 20195903, 20490924, 17143551

409. Hydrolysis of 5, 8, 11, 14, 17-Eicosapentenoylcoa to 5, 8, 11, 14, 17-Eicosapentenoic Acid, EC 3.1.2.2
   H2O + 5,8,11,14,17-Eicosapentenoyl Coenzyme A → CoA + H+ + 5,8,11,14,17-Eicosapentenoic Acid  (mitochondria)
   Genes: ACOT7 or ACOT8 or ACOT13 or ACOT2
   Evidence: PMID 11755680

410. Fatty Acid Beta Oxidation (C24:1->C22:1), Peroxisomal
   (15Z)-tetracosenoyl-CoA + CoA + H2O + NAD+ + O2 → acetyl-CoA + H+ + H2O2 + NADH + 13-Docosenoyl Coenzyme A  (peroxisome)
   Genes: ACAA1 and EHHADH and HSD17B4 and ACOX1
   Evidence: PMID 20626744

411. Fatty Acid Beta Oxidation (C22:1->C20:1), Peroxisomal
   CoA + H2O + NAD+ + O2 + 13-Docosenoyl Coenzyme A → acetyl-CoA + H+ + H2O2 + NADH + 11-Eicosenoyl Coenzyme A  (peroxisome)
   Genes: ACAA1 and EHHADH and HSD17B4 and ACOX1
   Evidence: PMID 20626744

412. Fatty Acid Beta Xoidation (C20:1->C18:1), Peroxisomal
   CoA + H2O + NAD+ + O2 + 11-Eicosenoyl Coenzyme A → acetyl-CoA + H+ + H2O2 + NADH + 9-Octadecenoyl Coenzyme A  (peroxisome)
   Genes: ACAA1 and EHHADH and HSD17B4 and ACOX1
   Evidence: PMID 20626744, 3821403

413. Fatty Acid Beta Xoidation (C18:1->C16:1), Peroxisomal
   CoA + H2O + NAD+ + O2 + 9-Octadecenoyl Coenzyme A → acetyl-CoA + H+ + H2O2 + NADH + 7-Hexadecenoyl Coenzyme A  (peroxisome)
   Genes: ACAA1 and EHHADH and HSD17B4 and ACOX1
   Evidence: PMID 10709653, 11296696, 11330072, 16766224, 3821403

414. Fatty Acid Beta Xoidation (C16:1->C14:1), Peroxisomal
   CoA + H2O + NAD+ + O2 + 7-Hexadecenoyl Coenzyme A → acetyl-CoA + H+ + H2O2 + NADH + 5-Tetradecenoyl Coenzyme A  (peroxisome)
   Genes: ACAA1 and EHHADH and HSD17B4 and ACOX1
   Evidence: PMID 10709653, 11296696, 11330072, 16766224

415. Fatty Acid Beta Xoidation (C14:1->C12:1), Peroxisomal
   CoA + H2O + NAD+ + O2 + 5-Tetradecenoyl Coenzyme A → (3Z)-dodecenoyl-CoA + acetyl-CoA + H+ + H2O2 + NADH  (peroxisome)
   Genes: ACAA1 and EHHADH and HSD17B4 and ACOX1
   Evidence: PMID 10709653, 11296696, 11330072, 16766224

416. Fatty Acid Beta Oxidation (C5->C5Oh), Mitochondrial
   3-methylcrotonyl-CoA + H2O → 3-Hydroxyisovaleryl Coenzyme A  (mitochondria)
   Evidence: PMID 8582058

417. Transport of 3-Hydroxyisovalerylcoa from Mitochondria into the Cytosol
   3-Hydroxyisovaleryl Coenzyme A [mitochondria] ⇌ 3-Hydroxyisovaleryl Coenzyme A [cytosol]
   Genes: DBI
   Evidence: PMID 20511713, 11859412, 16908521, 8001684

418. Fatty Acid Beta Oxidation Trans (C18:2->C16:2), Mitochondrial
   (6Z,9Z)-octadecadienoyl-CoA + CoA + FAD + H2O + NAD+ → acetyl-CoA + FADH2 + H+ + NADH + Trans7,10-Hexadecadienoyl Coenzyme A  (mitochondria)
   Genes: ACADVL and HADHA and HADHB
   Evidence: PMID 20195903, 20490924, 17143551

419. Fatty Acid Beta Oxidation (C16:2->C16:2Oh), Mitochondrial
   FAD + H2O + Trans7,10-Hexadecadienoyl Coenzyme A → FADH2 + 3-Hydroxy Trans7,10-Hexadecadienoyl Coenzyme A  (mitochondria)
   Genes: ACADVL and HADHA
   Evidence: PMID 21281499

420. Transport of 3-Hydroxy Trans7, 10-Hexadecadienoylcoa from Mitochondria into Cytosol
   3-Hydroxy Trans7,10-Hexadecadienoyl Coenzyme A [mitochondria] ⇌ 3-Hydroxy Trans7,10-Hexadecadienoyl Coenzyme A [cytosol]
   Genes: DBI
   Evidence: PMID 20511713, 11859412, 16908521, 8001684

421. Fatty Acid Beta Oxidation Trans (C16:2->C14:2), Mitochondrial
   CoA + FAD + H2O + NAD+ + Trans7,10-Hexadecadienoyl Coenzyme A → acetyl-CoA + FADH2 + H+ + NADH + Trans5,8Tetradecadienoyl Coenzyme A  (mitochondria)
   Genes: ACADVL and HADHA and HADHB
   Evidence: PMID 20195903, 20490924, 17143551

422. Fatty Acid Beta Oxidation (C14:2->C14:2Oh), Mitochondrial
   FAD + H2O + Trans5,8Tetradecadienoyl Coenzyme A → FADH2 + 3-Hydroxy Trans5,8Tetradecadienoyl Coenzyme A  (mitochondria)
   Genes: ACADVL and HADHA
   Evidence: PMID 21281499

423. Transport of 3-Hydroxytetradeca Dienoyl Coenzyme A from Mitochondria into Cytosol
   3-Hydroxy Trans5,8Tetradecadienoyl Coenzyme A [mitochondria] ⇌ 3-Hydroxy Trans5,8Tetradecadienoyl Coenzyme A [cytosol]
   Genes: DBI
   Evidence: PMID 20511713, 11859412, 16908521, 8001684

424. Fatty Acid Beta Oxidation Trans (C14:2->C12:2), Mitochondrial
   CoA + FAD + H2O + NAD+ + Trans5,8Tetradecadienoyl Coenzyme A → acetyl-CoA + FADH2 + H+ + NADH + Trans3,6Dodecadienoyl Coenzyme A  (mitochondria)
   Genes: ACADVL and HADHA and HADHB
   Evidence: PMID 20195903, 20490924, 17143551

425. Isomerization Trans (C12:2), Mitochondrial
   Trans3,6Dodecadienoyl Coenzyme A → Trans2,6Dodecadienoyl Coenzyme A  (mitochondria)
   Genes: ECI1
   Evidence: PMID 15351645

426. Fatty Acid Beta Oxidation Trans (C12:2->C10:1), Mitochondrial
   CoA + H2O + NAD+ + Trans2,6Dodecadienoyl Coenzyme A → acetyl-CoA + H+ + NADH + Trans4Decenoyl Coenzyme A  (mitochondria)
   Genes: ECHS1 and HADH and ACAA2
   Evidence: PMID 20195903, 20490924, 17143551

427. Fatty Acid Beta Oxidation Trans (C10:1->C10:2), Mitochondrial
   FAD + Trans4Decenoyl Coenzyme A → FADH2 + Cis2Trans4Decadienoyl Coenzyme A  (mitochondria)
   Genes: ACADM
   Evidence: PMID 15337167

428. Fatty Acid Beta Oxidation Trans (C10:2->C10:1), Mitochondrial
   H+ + NADPH + Cis2Trans4Decadienoyl Coenzyme A → NADP+ + trans-3-decenoyl-CoA  (mitochondria)
   Genes: DECR1
   Evidence: PMID 7818482

429. Hydrolysis of Trans7, 10-Hexadecadienoylcoa to 7Z, 10Z-Hexadecadienoic Acid, EC 3.1.2.2
   H2O + Trans7,10-Hexadecadienoyl Coenzyme A → CoA + H+ + 7Z,10Z-Hexadecadienoic Acid  (mitochondria)
   Genes: ACOT7 or ACOT8 or ACOT13 or ACOT2
   Evidence: PMID 11755680

430. Transport of Glutaryl Coenzyme A from Mitochondria into Cytosol
   glutaryl-CoA [mitochondria] ⇌ glutaryl-CoA [cytosol]
   Genes: DBI
   Evidence: PMID 20511713, 11859412, 16908521, 8001684

431. Transport of Isovaleryl Coenzyme A from Mitochondria into Cytosol
   isovaleryl-CoA [mitochondria] → isovaleryl-CoA [cytosol]
   Genes: DBI
   Evidence: PMID 20511713, 11859412, 16908521, 8001684

432. Uptake of Vaccenic Acid
   ATP [cytosol] + cis-vaccenic acid [extracellular] + CoA [cytosol] → AMP [cytosol] + PPi [cytosol] + 11-Octadecenoyl Coenzyme A [cytosol]
   Genes: SLC27A5 or SLC27A6 or SLC27A1 or SLC27A2 or SLC27A3 or SLC27A4
   Evidence: PMID 16868315, 17901542, 16357361, 17495600 Closed in the default model.

433. Transport of 3-Hydroxy-Octadecenoyl Carnitine into Extra Cellular Space
   3-Hydroxy-Octadecenoyl Carnitine [cytosol] → 3-Hydroxy-Octadecenoyl Carnitine [extracellular]
   Evidence: PMID 19720082 Closed in the default model.

434. Activation of Succinate
   ATP + CoA + succinate → AMP + PPi + succinyl-CoA  (cytosol)
   Evidence: PMID 16103133 Closed in the default model.

435. Transport of Myristoyl Carnitine into Extra Cellular Space
   tetradecenoylcarnitine(5) [cytosol] → tetradecenoylcarnitine(5) [extracellular]
   Evidence: PMID 19720082 Closed in the default model.

436. Transport of Tetradecenoyl Carnitine into Extra Cellular Space
   Tetradecenoyl Carnitine [cytosol] → Tetradecenoyl Carnitine [extracellular]
   Evidence: PMID 19720082 Closed in the default model.

437. Acylcoa Hydrolase, Cis, Cis-11, 14-Eicosadienoyl Coenzyme A, EC 3.1.2.2
   (11Z,14Z)-eicosadienoyl-CoA + H2O → CoA + H+ + Cis,Cis-11,14-Eicosadienoic Acid  (cytosol)

438. Acylcoa Hydrolase, Cytosolic, EC 3.1.2.2
   H2O + hexanoyl-CoA → CoA + H+ + Hexanoate (N-C6:0)  (cytosol) Closed in the default model.

439. Hydrolysis of Tetradecadienoyl Coenzyme A to Cis-5, 8-Tetradecadienoic Acid, EC 3.1.2.2
   H2O + Tetradecadienoyl Coenzyme A → CoA + H+ + Cia-5,8, Tetradecadienoic Acid  (cytosol) Closed in the default model.

440. Hydrolysis of Fatty Acyl Coenzyme A (14:1)
   H2O + Tetradecenoyl Coenzyme A (N-C14:1) → (9E)-tetradecenoic acid + CoA + H+  (cytosol)
   Genes: ACOT1 Closed in the default model.

441. Formation of Hexanoic Acid
   H2O + hexanoyl-CoA → CoA + H+ + hexanoic acid  (cytosol)
   Evidence: PMID 8371066 Closed in the default model.

442. Formation of 5-Hydroxy-Hexanoate
   H+ + hexanoic acid + NADPH + O2 → H2O + NADP+ + 5-Hydroxyhexanoic Acid  (cytosol)
   Evidence: PMID 8371066 Closed in the default model.

443. Formation of 7-Hydroxy-Octanoate
   H+ + NADPH + O2 + octanoic acid → H2O + NADP+ + 7-Hydroxy-Octanoate  (cytosol)
   Evidence: PMID 8799296, 2094705 Closed in the default model.

444. Formation of Ethylmalonyl Coa
   butyryl-CoA + CO2 → H+ + Ethylmalonyl Coenzyme A  (cytosol)
   Evidence: PMID 500826, 8283379, 22133302, 8725270 Closed in the default model.

445. Formation of Ethylmalonic Acid
   H2O + Ethylmalonyl Coenzyme A → CoA + H+ + Ethylmalonic Acid  (cytosol)
   Evidence: PMID 500826, 8283379, 22133302, 8725270 Closed in the default model.

446. Formation of Methyl-Succinyl Coa, EC 1.1.1.27
   Ethylmalonyl Coenzyme A → Methyl-Succinyl Coenzyme A  (cytosol)
   Evidence: PMID 8799296, 2094705 Closed in the default model.

447. Formation of Methyl-Succinate
   H2O + Methyl-Succinyl Coenzyme A → CoA + H+ + Methyl-Succinate  (cytosol)
   Evidence: PMID 8799296, 2094705 Closed in the default model.

448. Dehydrogenation of Heptadecanoyl Coa, EC 1.3.8.8
   FAD + heptadecanoyl-CoA → FADH2 + Trans-Delta-2-Heptadecanoyl Coenzyme A  (mitochondria)
   Genes: ACADL

449. Hydrolysis of Heptadecenoyl Coa, EC 3.1.2.2
   H2O + Trans-Delta-2-Heptadecanoyl Coenzyme A → CoA + H+ + Trans-Delta-2-Heptadecanoic Acid  (mitochondria)
   Genes: ACOT7 or ACOT8 or ACOT13 or ACOT2
   Evidence: PMID 11755680

450. Hydrolysis of Trans, Cis, Cis-2, 11, 14-Eicosatrienoyl Coenzyme A to Trans, Cis, Cis-2, 11, 14-Eicosatrienoic Acid, EC 3.1.2.2
   H2O + trans,cis,cis-2,11,14-eicosatrienoyl-CoA → CoA + H+ + Trans,Cis,Cis-2,11,14-Eicosatrienoic Acid  (cytosol)
   Genes: ACOT7 or ACOT13 or ACOT11 or ACOT1
   Evidence: PMID 11755680 Closed in the default model.

451. Electron Transfer Flavoprotein
   FADH2 + Electron Transfer Flavoprotein Oxidized → FAD + Electron Transfer Flavoprotein Reduced  (mitochondria)
   Genes: ETFB and ETFA
   Evidence: PMID 3170610, 7601336

452. Electron Transfer Flavoprotein-Ubiquinone Oxidoreductase, EC 1.5.5.1
   ubiquinone + Electron Transfer Flavoprotein Reduced → ubiquinol + Electron Transfer Flavoprotein Oxidized  (mitochondria)
   Genes: ETFDH
   Evidence: PMID 10444348, 12049629

453. Peroxisomal Acyl Coenzyme A Thioesterase
   H2O + phytanoyl-CoA → CoA + H+ + Phytanate  (peroxisome)
   Genes: ACOT2
   Evidence: PMID 10944470

454. Fatty Acid Activation (C16Br), Peroxisomal
   ATP + CoA + Phytanate → AMP + phytanoyl-CoA + PPi  (peroxisome)
   Genes: SLC27A2
   Evidence: PMID 11591435

Boundary reactions, extracellular, both ways: Cis,Cis-11,14-Eicosadienoic Acid.

Subsystem: Fatty acid oxidation